Pyrimidine metabolism in Ligilactobacillus salivarius
Subsystem of Lactobacillus salivarius strain KLW009 (Tjmoutinho/Lactobacillus), a genome-scale metabolic model of Ligilactobacillus salivarius. It holds 39 reactions and 36 genes.
The model file names no subsystems; reactions are grouped by the subsystem or pathway that their identifiers have in BiGG, VMH, KEGG or MetaCyc, so a group may be only a fragment of its pathway.

- ATP + CMP + H+ <=> ADP + CDP in the cytosol. ATP:CMP phosphotransferase (EC 2.7.4.14, 2.7.4.25), encoded by 1624__SBML_DOTcSBML_DOT__peg_._2088.
- CDP + trdrd => H2O + dCDP + trdox in the cytosol. 2'-Deoxycytidine diphosphate:oxidized-thioredoxin 2'-oxidoreductase (EC 1.17.4.1), encoded by 1624__SBML_DOTcSBML_DOT__peg_._159 and 1624__SBML_DOTcSBML_DOT__peg_._160 and 1624__SBML_DOTcSBML_DOT__peg_._161.
- ATP + dCDP <=> ADP + dCTP in the cytosol. ATP:dCDP phosphotransferase (EC 2.7.4.6), encoded by 1624__SBML_DOTcSBML_DOT__peg_._423.
- ATP + H+ + dCMP <=> ADP + dCDP in the cytosol. ATP:dCMP phosphotransferase (EC 2.7.4.14, 2.7.4.25), encoded by 1624__SBML_DOTcSBML_DOT__peg_._2088.
- NADPH + H+ + trdox <=> NADP + trdrd in the cytosol. NADPH:oxidized-thioredoxin oxidoreductase (EC 1.6.4.5, 1.8.1.9), encoded by 1624__SBML_DOTcSBML_DOT__peg_._1981 or 1624__SBML_DOTcSBML_DOT__peg_._830.
- CTP + trdrd => H2O + dCTP + trdox in the cytosol. 2'-Deoxyuridine 5'-triphosphate:oxydized-thioredoxin 2'-oxidoreductase (EC 1.17.4.2), encoded by 1624__SBML_DOTcSBML_DOT__peg_._692.
- UTP + trdrd => H2O + dUTP + trdox in the cytosol. 2'-Deoxyuridine 5'-triphosphate:oxydized-thioredoxin 2'-oxidoreductase (EC 1.17.4.2), encoded by 1624__SBML_DOTcSBML_DOT__peg_._692.
- ATP + dUDP <=> ADP + dUTP in the cytosol. ATP:dUDP phosphotransferase (EC 2.7.4.6), encoded by 1624__SBML_DOTcSBML_DOT__peg_._423.
- H2O + dUTP => PPi + 2 H+ + dUMP in the cytosol. dUTP nucleotidohydrolase (EC 3.6.1.19, 3.6.1.23), encoded by 1624__SBML_DOTcSBML_DOT__peg_._970.
- ATP + Deoxyuridine <=> ADP + H+ + dUMP in the cytosol. ATP:deoxyuridine 5'-phosphotransferase (EC 2.7.1.21), encoded by 1624__SBML_DOTcSBML_DOT__peg_._1101 or 1624__SBML_DOTcSBML_DOT__peg_._512.
- ATP + H+ + dUMP <=> ADP + dUDP in the cytosol. ATP:dUMP phosphotransferase (EC 2.7.4.4, 2.7.4.9), encoded by 1624__SBML_DOTcSBML_DOT__peg_._533.
- 5-10-Methylenetetrahydrofolate + dUMP => dTMP + Dihydrofolate in the cytosol. 5,10-Methylenetetrahydrofolate:dUMP C-methyltransferase (EC 2.1.1.45), encoded by 1624__SBML_DOTcSBML_DOT__peg_._1651.
- ATP + Thymidine <=> ADP + H+ + dTMP in the cytosol. ATP:thymidine 5'-phosphotransferase (EC 2.7.1.21), encoded by 1624__SBML_DOTcSBML_DOT__peg_._1101 or 1624__SBML_DOTcSBML_DOT__peg_._512.
- ATP + H+ + dTMP <=> ADP + dTDP in the cytosol. ATP:dTMP phosphotransferase (EC 2.7.4.12, 2.7.4.13, 2.7.4.9), encoded by 1624__SBML_DOTcSBML_DOT__peg_._151.
- ATP + dTDP <=> ADP + TTP in the cytosol. ATP:dTDP phosphotransferase (EC 2.7.4.6), encoded by 1624__SBML_DOTcSBML_DOT__peg_._423.
- UDP + trdrd => H2O + dUDP + trdox in the cytosol. 2'-Deoxyuridine 5'-diphosphate:oxidized-thioredoxin 2'-oxidoreductase (EC 1.17.4.1), encoded by 1624__SBML_DOTcSBML_DOT__peg_._159 and 1624__SBML_DOTcSBML_DOT__peg_._160 and 1624__SBML_DOTcSBML_DOT__peg_._161.
- ATP + CDP <=> ADP + CTP in the cytosol. ATP:CDP phosphotransferase (EC 2.7.4.6), encoded by 1624__SBML_DOTcSBML_DOT__peg_._423.
- ATP + NH3 + UTP <=> ADP + Phosphate + CTP + 2 H+ in the cytosol. UTP:ammonia ligase(ADP-forming) (EC 6.3.4.2), encoded by 1624__SBML_DOTcSBML_DOT__peg_._1709 or (1624__SBML_DOTcSBML_DOT__peg_._1667 or 1624__SBML_DOTcSBML_DOT__peg_._1748).
- H2O + H+ + dCMP => NH3 + dUMP in the cytosol. dCMP aminohydrolase (EC 3.5.4.12), encoded by 1624__SBML_DOTcSBML_DOT__peg_._668.
- PRPP + Orotate => PPi + H+ + Orotidylic acid in the cytosol. Orotidine-5'-phosphate:diphosphate phospho-alpha-D-ribosyl-transferase (EC 2.4.2.10), encoded by 1624__SBML_DOTcSBML_DOT__peg_._1571 or 1624__SBML_DOTcSBML_DOT__peg_._656.
- H+ + Orotidylic acid => CO2 + UMP in the cytosol. orotidine-5'-phosphate carboxy-lyase (UMP-forming) (EC 4.1.1.23), encoded by 1624__SBML_DOTcSBML_DOT__peg_._1570.
- GTP + Uridine <=> GDP + H+ + UMP in the cytosol. GTP:uridine 5'-phosphotransferase (EC 2.7.1.48), encoded by 1624__SBML_DOTcSBML_DOT__peg_._1554.
- ATP + H+ + UMP <=> ADP + UDP in the cytosol. ATP:UMP phosphotransferase (EC 2.7.4.14, 2.7.4.22, 2.7.4.4), encoded by 1624__SBML_DOTcSBML_DOT__peg_._382 or 1624__SBML_DOTcSBML_DOT__peg_._533.
- ATP + Uridine <=> ADP + H+ + UMP in the cytosol. ATP:uridine 5'-phosphotransferase (EC 2.7.1.48), encoded by 1624__SBML_DOTcSBML_DOT__peg_._1554.
- ITP + Uridine <=> H+ + IDP + UMP in the cytosol. ITP:uridine 5'-phosphotransferase (EC 2.7.1.48), encoded by 1624__SBML_DOTcSBML_DOT__peg_._1554.
- ITP + Cytidine <=> CMP + H+ + IDP in the cytosol. ITP:cytidine 5'-phosphotransferase (EC 2.7.1.48), encoded by 1624__SBML_DOTcSBML_DOT__peg_._2088.
- H2O + S-Dihydroorotate <=> H+ + N-Carbamoyl-L-aspartate in the cytosol. (S)-Dihydroorotate amidohydrolase (EC 3.5.2.3), encoded by 1624__SBML_DOTcSBML_DOT__peg_._1220.
- GTP + Cytidine <=> GDP + CMP + H+ in the cytosol. GTP:cytidine 5'-phosphotransferase (EC 2.7.1.-, 2.7.1.48), encoded by 1624__SBML_DOTcSBML_DOT__peg_._1554.
- H2O + 2 ATP + L-Glutamine + H2CO3 => 2 ADP + Phosphate + L-Glutamate + 2 H+ + Carbamoylphosphate in the cytosol. hydrogen-carbonate:L-glutamine amido-ligase (ADP-forming, carbamate-phosphorylating) (EC 6.3.5.5), encoded by (1624__SBML_DOTcSBML_DOT__peg_._1221 or 1624__SBML_DOTcSBML_DOT__peg_._1568) and (1624__SBML_DOTcSBML_DOT__peg_._1222 or 1624__SBML_DOTcSBML_DOT__peg_._1569).
- L-Aspartate + Carbamoylphosphate => Phosphate + H+ + N-Carbamoyl-L-aspartate in the cytosol. Carbamoyl-phosphate:L-aspartate carbamoyltransferase (EC 2.1.3.2), encoded by 1624__SBML_DOTcSBML_DOT__peg_._1219.
- ATP + Cytidine <=> ADP + CMP + H+ in the cytosol. ATP:cytidine 5'-phosphotransferase (EC 2.7.1.-, 2.7.1.213, 2.7.1.48), encoded by 1624__SBML_DOTcSBML_DOT__peg_._1554.
- H2O + H+ + Deoxycytidine => NH3 + Deoxyuridine in the cytosol. Deoxycytidine aminohydrolase (EC 3.5.4.14, 3.5.4.5), encoded by 1624__SBML_DOTcSBML_DOT__peg_._946.
- H2O + H+ + Cytidine => NH3 + Uridine in the cytosol. Cytidine aminohydrolase (EC 3.5.4.5), encoded by 1624__SBML_DOTcSBML_DOT__peg_._946.
- Phosphate + Uridine <=> Uracil + Ribose 1-phosphate in the cytosol. Uridine:phosphate alpha-D-ribosyltransferase (EC 2.4.2.2, 2.4.2.3), encoded by 1624__SBML_DOTcSBML_DOT__peg_._1734.
- Uracil + ribose-5-phosphate => H2O + Pseudouridine 5'-phosphate in the cytosol. uracil hydro-lyase (adding D-ribose 5-phosphate;pseudouridine-5'-phosphate-forming) (EC 3.2.-.-, 4.2.1.70), encoded by 1624__SBML_DOTcSBML_DOT__peg_._1565 and 1624__SBML_DOTcSBML_DOT__peg_._2040 and 1624__SBML_DOTcSBML_DOT__peg_._765.
- Uracil + PRPP => PPi + H+ + UMP in the cytosol. UMP:diphosphate phospho-alpha-D-ribosyltransferase (EC 2.4.2.9), encoded by 1624__SBML_DOTcSBML_DOT__peg_._1566 and 1624__SBML_DOTcSBML_DOT__peg_._516.
- ATP + UDP <=> ADP + UTP in the cytosol. ATP:UDP phosphotransferase (EC 2.7.4.6), encoded by 1624__SBML_DOTcSBML_DOT__peg_._423.
- H2O + ATP + L-Glutamine + UTP => ADP + Phosphate + L-Glutamate + CTP + 2 H+ in the cytosol. UTP:L-glutamine amido-ligase (ADP-forming) (EC 6.3.4.2), encoded by 1624__SBML_DOTcSBML_DOT__peg_._1709 or (1624__SBML_DOTcSBML_DOT__peg_._1667 or 1624__SBML_DOTcSBML_DOT__peg_._1748).
- UTP + Cytidine <=> UDP + CMP + H+ in the cytosol. UTP:cytidine 5'-phosphotransferase (EC 2.7.1.48), encoded by 1624__SBML_DOTcSBML_DOT__peg_._1554.

Genes: 1624__SBML_DOTcSBML_DOT__peg_._2088, 1624__SBML_DOTcSBML_DOT__peg_._423, 1624__SBML_DOTcSBML_DOT__peg_._692, 1624__SBML_DOTcSBML_DOT__peg_._1570, 1624__SBML_DOTcSBML_DOT__peg_._668, 1624__SBML_DOTcSBML_DOT__peg_._1571, 1624__SBML_DOTcSBML_DOT__peg_._656, 1624__SBML_DOTcSBML_DOT__peg_._1220, 1624__SBML_DOTcSBML_DOT__peg_._1554, 1624__SBML_DOTcSBML_DOT__peg_._1101, 1624__SBML_DOTcSBML_DOT__peg_._512, 1624__SBML_DOTcSBML_DOT__peg_._1565, 1624__SBML_DOTcSBML_DOT__peg_._2040, 1624__SBML_DOTcSBML_DOT__peg_._765, 1624__SBML_DOTcSBML_DOT__peg_._1566, 1624__SBML_DOTcSBML_DOT__peg_._516, 1624__SBML_DOTcSBML_DOT__peg_._1709, 1624__SBML_DOTcSBML_DOT__peg_._1667, 1624__SBML_DOTcSBML_DOT__peg_._1748, 1624__SBML_DOTcSBML_DOT__peg_._1219, 1624__SBML_DOTcSBML_DOT__peg_._1221, 1624__SBML_DOTcSBML_DOT__peg_._1568, 1624__SBML_DOTcSBML_DOT__peg_._1222, 1624__SBML_DOTcSBML_DOT__peg_._1569, 1624__SBML_DOTcSBML_DOT__peg_._1734, 1624__SBML_DOTcSBML_DOT__peg_._533, 1624__SBML_DOTcSBML_DOT__peg_._946, 1624__SBML_DOTcSBML_DOT__peg_._159, 1624__SBML_DOTcSBML_DOT__peg_._160, 1624__SBML_DOTcSBML_DOT__peg_._161, 1624__SBML_DOTcSBML_DOT__peg_._382, 1624__SBML_DOTcSBML_DOT__peg_._970, 1624__SBML_DOTcSBML_DOT__peg_._151, 1624__SBML_DOTcSBML_DOT__peg_._1981, 1624__SBML_DOTcSBML_DOT__peg_._830, 1624__SBML_DOTcSBML_DOT__peg_._1651